bin_196 (David-Lee86/min-com-choc): protein S-nitrosylation and denitrosylation
Organism: an organism or community that the file does not name
5 reactions and 1 gene.

1. RXN-17884
   S-nitrosoglutathione + NADH + H+ => S-(hydroxysulfenamide)glutathione + NAD+  (cytosol)
   Genes: bin_196_contig62_12731_13840_+

2. RXN-17886
   S-(hydroxysulfenamide)glutathione + glutathione => glutathione disulfide + hydroxylamine  (cytosol)

3. Ammonia:(acceptor) oxidoreductase (HYDROXYLAMINE-REDUCTASE-NADH-RXN)
   2 H+ + hydroxylamine + NADH => ammonium + H2O + NAD+  (cytosol)

4. RXN-17880
   a [protein]-L-cysteine + nitric oxide + dioxygen => a [protein] 3-nitrosothio-L-alanine + superoxide + H+  (cytosol)

5. RXN-17887
   a [protein] 3-nitrosothio-L-alanine + glutathione <=> a [protein]-L-cysteine + S-nitrosoglutathione  (cytosol)